# Metabolic pathways - Paenibacillus spongiae (part 6 of 8)
KEGG pathway pspn01100
Organism: Paenibacillus spongiae (Prokaryotes > Bacteria > Bacilli > Paenibacillus)
Projected from a reference pathway through KEGG orthologs, so not all of it need apply to this organism.

[Further reactions]
* L-erythro-4-Hydroxyglutamate <=> L-1-Pyrroline-3-hydroxy-5-carboxylate. L-1-Pyrroline-3-hydroxy-5-carboxylate + NAD+ + 2 H2O <=> L-erythro-4-Hydroxyglutamate + NADH + H+ (R04444, EC 1.2.1.88). Catalysed by 1-pyrroline-5-carboxylate dehydrogenase: pruA.
* L-erythro-4-Hydroxyglutamate <=> L-1-Pyrroline-3-hydroxy-5-carboxylate. L-1-Pyrroline-3-hydroxy-5-carboxylate + NADP+ + 2 H2O <=> L-erythro-4-Hydroxyglutamate + NADPH + H+ (R04445, EC 1.2.1.88). Catalysed by 1-pyrroline-5-carboxylate dehydrogenase: pruA.
* L-erythro-4-Hydroxyglutamate <=> L-4-Hydroxyglutamate semialdehyde. L-erythro-4-Hydroxyglutamate + NADH + H+ <=> L-4-Hydroxyglutamate semialdehyde + NAD+ + H2O (R05051, EC 1.2.1.88). Catalysed by 1-pyrroline-5-carboxylate dehydrogenase: pruA.
* (4R)-4-Hydroxy-2-oxoglutarate <=> L-erythro-4-Hydroxyglutamate. D-Aspartate + (4R)-4-Hydroxy-2-oxoglutarate <=> Oxaloacetate + L-erythro-4-Hydroxyglutamate (R05053, EC 2.6.1.21). Catalysed by D-alanine transaminase: dat (L1F29_15550).
* Glyoxylate <=> Glycolate. Glycolate + Acceptor <=> Glyoxylate + Reduced acceptor (R00476, EC 1.1.99.14). Catalysed by glycolate dehydrogenase FAD-linked subunit: L1F29_29680; glycolate dehydrogenase iron-sulfur subunit: L1F29_29675.
* Hydroxypyruvate <=> 2-Hydroxy-3-oxopropanoate (R01394, EC 5.3.1.22). Catalysed by hydroxypyruvate isomerase: L1F29_23165, L1F29_32470.
* Glycine <=> L-2-Amino-3-oxobutanoic acid. Acetyl-CoA + Glycine <=> CoA + L-2-Amino-3-oxobutanoic acid (R00371, EC 2.3.1.29). Catalysed by glycine C-acetyltransferase: L1F29_16395.
* L-Threonine <=> L-2-Amino-3-oxobutanoic acid. L-Threonine + NAD+ <=> L-2-Amino-3-oxobutanoic acid + NADH + H+ (R01465, EC 1.1.1.103). Catalysed by threonine 3-dehydrogenase: tdh (L1F29_16390).
* Ammonia <=> Hydroxylamine. Ammonia + NAD+ + H2O <=> Hydroxylamine + NADH + H+ (R00143, EC 1.7.99.1). Catalysed by hydroxylamine reductase: hcp (L1F29_27950).
* alpha-Aminopropiononitrile <=> Alanine. alpha-Aminopropiononitrile + 2 H2O <=> Alanine + Ammonia (R03542, EC 3.5.5.1). Catalysed by nitrilase: L1F29_15400.
* gamma-Amino-gamma-cyanobutanoate <=> Glutamate. gamma-Amino-gamma-cyanobutanoate + 2 H2O <=> Glutamate + Ammonia (R01887, EC 3.5.5.1). Catalysed by nitrilase: L1F29_15400.
* Acetate <=> Acetyl adenylate. ATP + Acetate <=> Diphosphate + Acetyl adenylate (R00316, EC 6.2.1.1). Catalysed by acetyl-CoA synthetase: acsA.
* Acetyl adenylate <=> Acetyl-CoA. Acetyl adenylate + CoA <=> AMP + Acetyl-CoA (R00236, EC 6.2.1.1). Catalysed by acetyl-CoA synthetase: acsA.
* Acetaldehyde <=> Acetate. Acetaldehyde + NAD+ + H2O <=> Acetate + NADH + H+ (R00710, EC 1.2.1.3). Catalysed by aldehyde dehydrogenase (NAD+): L1F29_19315.
* Acetaldehyde <=> Phosphonoacetaldehyde. Phosphonoacetaldehyde + H2O <=> Acetaldehyde + Orthophosphate (R00747, EC 3.11.1.1). Catalysed by phosphonoacetaldehyde hydrolase: L1F29_32375.
* alpha-D-Ribose 1,2-cyclic phosphate 5-phosphate <=> D-Ribose 1,5-bisphosphate. alpha-D-Ribose 1,2-cyclic phosphate 5-phosphate + H2O <=> D-Ribose 1,5-bisphosphate (R10205, EC 3.1.4.55). Catalysed by phosphoribosyl 1,2-cyclic phosphate phosphodiesterase: L1F29_05415, L1F29_06720, L1F29_19560, L1F29_32875.
* Pyruvate <=> Acetyl-CoA. Acetyl-CoA + Formate <=> CoA + Pyruvate (R00212, EC 2.3.1.54). Catalysed by formate C-acetyltransferase: pflB (L1F29_18705).
* Pyruvate <=> L-Cysteine. L-Cysteine + H2O <=> Hydrogen sulfide + Pyruvate + Ammonia (R00782, EC 4.4.1.13). Catalysed by cysteine-S-conjugate beta-lyase: L1F29_08170.
* L-Cystine <=> Thiocysteine. L-Cystine + H2O <=> Pyruvate + Ammonia + Thiocysteine (R02408, EC 4.4.1.13). Catalysed by cysteine-S-conjugate beta-lyase: L1F29_08170.
* Pyruvate <=> D-Alanine. D-Alanine + 2-Oxoglutarate <=> Pyruvate + D-Glutamate (R01148, EC 2.6.1.21). Catalysed by D-alanine transaminase: dat.
* D-Alanine <=> D-Alanyl-D-alanine. ATP + 2 D-Alanine <=> ADP + Orthophosphate + D-Alanyl-D-alanine (R01150, EC 6.3.2.4). Catalysed by D-alanine-D-alanine ligase: L1F29_03205, L1F29_04055.
* Pyruvate <=> D-Alanine. D-Amino acid + Pyruvate <=> 2-Oxo acid + D-Alanine (R01344, EC 2.6.1.21). Catalysed by D-alanine transaminase: dat.
* Pyruvate <=> Mercaptopyruvate. Mercaptopyruvate + Thioredoxin <=> Hydrogen sulfide + Pyruvate + Thioredoxin disulfide (R03105, EC 2.8.1.2). Catalysed by thiosulfate/3-mercaptopyruvate sulfurtransferase: L1F29_00580.
* L-Cysteine + [Enzyme]-cysteine <=> [Enzyme]-S-sulfanylcysteine. [Enzyme]-cysteine + L-Cysteine <=> [Enzyme]-S-sulfanylcysteine + L-Alanine (R07460, EC 2.8.1.7). Catalysed by cysteine desulfurase: L1F29_10245, L1F29_21770.
* Phosphoenolpyruvate <=> Pyruvate. Nucleoside triphosphate + Pyruvate <=> NDP + Phosphoenolpyruvate (R02320, EC 2.7.1.40). Catalysed by pyruvate kinase: pyk.
* Oxaloacetate <=> L-Aspartate. L-Aspartate + H2O + Oxygen <=> Oxaloacetate + Ammonia + Hydrogen peroxide (R00357, EC 1.4.3.16). Catalysed by L-aspartate oxidase: nadB.
* L-Threonine O-3-phosphate <=> D-1-Aminopropan-2-ol O-phosphate. L-Threonine O-3-phosphate <=> D-1-Aminopropan-2-ol O-phosphate + CO2 (R06530, EC 4.1.1.81). Catalysed by threonine-phosphate decarboxylase: L1F29_12570.
* Glyoxylate <=> Glycolate. Glycolate + NAD+ <=> Glyoxylate + NADH + H+ (R00717, EC 1.1.1.29). Catalysed by glycerate dehydrogenase: L1F29_11765.
* 2-Oxoglutarate <=> Succinyl-CoA. 2-Oxoglutarate + CoA + NAD+ <=> Succinyl-CoA + CO2 + NADH + H+ (R08549, EC 1.2.1.105). Catalysed by 2-oxoglutarate dehydrogenase E1 component: L1F29_13165; dihydrolipoyl dehydrogenase: lpdA; 2-oxoglutarate dehydrogenase E2 component (dihydrolipoamide succinyltransferase): odhB.
* D-Glutamate <=> D-Glutamine. D-Glutamine + H2O <=> D-Glutamate + Ammonia (R01579, EC 3.5.1.2). Catalysed by phosphoribosylformylglycinamidine synthase subunit PurQ / glutaminase: purQ.
* trans,trans-Farnesyl diphosphate <=> Squalene. 2 trans,trans-Farnesyl diphosphate + NADPH + H+ <=> Squalene + 2 Diphosphate + NADP+ (R06223, EC 2.5.1.21). Catalysed by farnesyl-diphosphate farnesyltransferase: L1F29_13970.
* 5'-Methylthioadenosine <=> 5'-S-Methyl-5'-thioinosine. 5'-Methylthioadenosine + H2O <=> 5'-S-Methyl-5'-thioinosine + Ammonia (R09660, EC 3.5.4.31). Catalysed by 5-methylthioadenosine/S-adenosylhomocysteine deaminase: L1F29_11680, L1F29_12665.
* Succinate semialdehyde <=> 2,4-Dihydroxyhept-2-enedioate. Succinate semialdehyde + Pyruvate <=> 2,4-Dihydroxyhept-2-enedioate (R01647, EC 4.1.2.52). Catalysed by 4-hydroxy-2-oxoheptanedioate aldolase: L1F29_01780.
* 2-Hydroxy-6-oxoocta-2,4,7-trienoate <=> 3-Vinylcatechol. 3-Vinylcatechol + Oxygen <=> 2-Hydroxy-6-oxoocta-2,4,7-trienoate (R05404, EC 1.13.11.2). Catalysed by catechol 2,3-dioxygenase: L1F29_24980.
* 2-Methylpropanoyl-CoA <=> 2-Methylprop-2-enoyl-CoA. 2-Methylpropanoyl-CoA + Acceptor <=> 2-Methylprop-2-enoyl-CoA + Reduced acceptor (R02661, EC 1.3.8.1). Catalysed by butyryl-CoA dehydrogenase: L1F29_12875.
* (S)-Methylmalonate semialdehyde <=> Propanoyl-CoA. (S)-Methylmalonate semialdehyde + CoA + NAD+ <=> Propanoyl-CoA + CO2 + NADH + H+ (R00935, EC 1.2.1.27). Catalysed by malonate-semialdehyde dehydrogenase (acetylating) / methylmalonate-semialdehyde dehydrogenase: L1F29_06110.
* (S)-Methylmalonate semialdehyde <=> Methylmalonate. (S)-Methylmalonate semialdehyde + NAD+ + H2O <=> Methylmalonate + NADH + H+ (R03869, EC 1.2.1.3). Catalysed by aldehyde dehydrogenase (NAD+): L1F29_19315.
* 2-Methylpropanoyl-CoA <=> [Dihydrolipoyllysine-residue (2-methylpropanoyl)transferase] S-(2-methylpropanoyl)dihydrolipoyllysine. 2-Methylpropanoyl-CoA + Enzyme N6-(dihydrolipoyl)lysine <=> CoA + [Dihydrolipoyllysine-residue (2-methylpropanoyl)transferase] S-(2-methylpropanoyl)dihydrolipoyllysine (R02662, EC 2.3.1.168). Catalysed by 2-oxoisovalerate dehydrogenase E2 component (dihydrolipoyl transacylase): L1F29_11065, L1F29_12915.
* Phenylpyruvate <=> 2-Hydroxyphenylacetate. Phenylpyruvate + Oxygen <=> 2-Hydroxyphenylacetate + CO2 (R01372, EC 1.13.11.27). Catalysed by 4-hydroxyphenylpyruvate dioxygenase: hppD.
* D-Phenylalanine <=> Phenylpyruvate. D-Phenylalanine + 2-Oxoglutarate <=> Phenylpyruvate + D-Glutamate (R01582, EC 2.6.1.21). Catalysed by D-alanine transaminase: dat.
* 2-Phenylacetamide <=> Phenylacetic acid. 2-Phenylacetamide + H2O <=> Phenylacetic acid + Ammonia (R02540, EC 3.5.1.4). Catalysed by amidase: L1F29_28420, L1F29_30365.
* L-Phenylalanine <=> L-Tyrosine. Tetrahydrobiopterin + L-Phenylalanine + Oxygen <=> Dihydrobiopterin + L-Tyrosine + H2O (R01795, EC 1.14.16.1). Catalysed by phenylalanine-4-hydroxylase: L1F29_01755.
* 4-Hydroxyphenylacetate <=> 3,4-Dihydroxyphenylacetate. 4-Hydroxyphenylacetate + Oxygen + NADH + H+ <=> 3,4-Dihydroxyphenylacetate + NAD+ + H2O (R02698, EC 1.14.14.9). Catalysed by FAD reductase [NAD(P)H]: L1F29_06950.
* Mandelonitrile <=> Prunasin. Prunasin + H2O <=> Mandelonitrile + D-Glucose (R02558, EC 3.2.1.21). Catalysed by beta-glucosidase: L1F29_02010, L1F29_03515, bglX (L1F29_05380).
* Prunasin <=> Amygdalin. Prunasin + D-Glucose <=> Amygdalin + H2O (R02985, EC 3.2.1.21). Catalysed by beta-glucosidase: L1F29_02010, L1F29_03515, bglX.
* Isoquercitrin <=> Rutin. Rutin + H2O <=> Isoquercitrin + beta-L-Rhamnose (R13063, EC 3.2.1.40). Catalysed by alpha-L-rhamnosidase: L1F29_12960, L1F29_18715.
* Quercetin <=> Isoquercitrin. Isoquercitrin + H2O <=> Quercetin + beta-D-Glucose (R13065, EC 3.2.1.21). Catalysed by beta-glucosidase: L1F29_02010, L1F29_03515, bglX.
* Itaconate <=> Itaconyl-CoA. ATP + Itaconate + CoA <=> ADP + Orthophosphate + Itaconyl-CoA (R02404, EC 6.2.1.5). Catalysed by succinyl-CoA synthetase alpha subunit: sucD; succinyl-CoA synthetase beta subunit: sucC.
* Glycerone phosphate <=> Methylglyoxal. Glycerone phosphate <=> Methylglyoxal + Orthophosphate (R01016, EC 4.2.3.3). Catalysed by methylglyoxal synthase: mgsA (L1F29_01560), mgsA (L1F29_11625).
* 2-Deoxy-5-keto-D-gluconic acid 6-phosphate <=> 2-Deoxy-5-keto-D-gluconic acid. 2-Deoxy-5-keto-D-gluconic acid + ATP <=> 2-Deoxy-5-keto-D-gluconic acid 6-phosphate + ADP (R05661, EC 2.7.1.92). Catalysed by 5-dehydro-2-deoxygluconokinase: iolC (L1F29_06105).
* D-Ribulose 5-phosphate <=> D-Ribitol 5-phosphate. D-Ribitol 5-phosphate + NADP+ <=> D-Ribulose 5-phosphate + NADPH + H+ (R01525, EC 1.1.1.405). Catalysed by ribitol-5-phosphate 2-dehydrogenase (NADP+): L1F29_33665.
* D-Ribulose 5-phosphate <=> D-Ribulose. ATP + D-Ribulose <=> ADP + D-Ribulose 5-phosphate (R01526, EC 2.7.1.16). Catalysed by L-ribulokinase: L1F29_03120.
* GTP <=> Guanosine 3'-diphosphate 5'-triphosphate. ATP + GTP <=> AMP + Guanosine 3'-diphosphate 5'-triphosphate (R00429, EC 2.7.6.5). Catalysed by GTP diphosphokinase / guanosine-3',5'-bis(diphosphate) 3'-diphosphatase: L1F29_21830; GTP pyrophosphokinase: L1F29_18980, L1F29_21650.
* Guanosine 3'-diphosphate 5'-triphosphate <=> Guanosine 3',5'-bis(diphosphate). Guanosine 3'-diphosphate 5'-triphosphate + H2O <=> Guanosine 3',5'-bis(diphosphate) + Orthophosphate (R03409, EC 3.6.1.11, 3.6.1.40). Catalysed by exopolyphosphatase / guanosine-5'-triphosphate,3'-diphosphate pyrophosphatase: L1F29_08810.
* Guanosine 3',5'-bis(diphosphate) <=> GDP. Guanosine 3',5'-bis(diphosphate) + H2O <=> GDP + Diphosphate (R00336, EC 3.1.7.2). Catalysed by GTP diphosphokinase / guanosine-3',5'-bis(diphosphate) 3'-diphosphatase: L1F29_21830.
* GDP <=> GTP. GTP + Pyruvate <=> GDP + Phosphoenolpyruvate (R00430, EC 2.7.1.40). Catalysed by pyruvate kinase: pyk.
* Guanine <=> GMP. GMP + Diphosphate <=> Guanine + 5-Phospho-alpha-D-ribose 1-diphosphate (R01229, EC 2.4.2.22, 2.4.2.8). Catalysed by hypoxanthine phosphoribosyltransferase: hpt (L1F29_00300); xanthine phosphoribosyltransferase: L1F29_21170, L1F29_23170.
* Xanthine <=> Xanthosine 5'-phosphate. Xanthosine 5'-phosphate + Diphosphate <=> Xanthine + 5-Phospho-alpha-D-ribose 1-diphosphate (R02142, EC 2.4.2.22, 2.4.2.8). Catalysed by hypoxanthine phosphoribosyltransferase: hpt; xanthine phosphoribosyltransferase: L1F29_21170, L1F29_23170.
* Xanthosine 5'-phosphate <=> Xanthosine. Xanthosine 5'-phosphate + H2O <=> Xanthosine + Orthophosphate (R02719, EC 3.1.3.5). Catalysed by 5'-nucleotidase: L1F29_15220.
* Xanthosine <=> Xanthine. Xanthosine + Orthophosphate <=> Xanthine + alpha-D-Ribose 1-phosphate (R02297, EC 2.4.2.1). Catalysed by purine-nucleoside phosphorylase: L1F29_11135; purine/pyrimidine-nucleoside phosphorylase: L1F29_06320.
* dGTP <=> dGMP. dGTP + H2O <=> dGMP + Diphosphate (R01855, EC 3.6.1.-). Catalysed by XTP/dITP diphosphohydrolase: rdgB (L1F29_22475).
* Deoxyguanosine <=> dGMP. dGMP + H2O <=> Deoxyguanosine + Orthophosphate (R01968, EC 3.1.3.5, 3.1.3.89). Catalysed by 5'-nucleotidase: L1F29_15220; 5'-deoxynucleotidase: yfbR (L1F29_24490).
* Deoxyguanosine <=> Guanine. Deoxyguanosine + Orthophosphate <=> Guanine + 2-Deoxy-D-ribose 1-phosphate (R01969, EC 2.4.2.1). Catalysed by purine-nucleoside phosphorylase: L1F29_11135.
* Dihydrofolate <=> Folate. Dihydrofolate + NAD+ <=> Folate + NADH + H+ (R02235, EC 1.5.1.3). Catalysed by dihydrofolate reductase: L1F29_19500.
* Folate <=> Tetrahydrofolate. Tetrahydrofolate + 2 NAD+ <=> Folate + 2 NADH + 2 H+ (R00937, EC 1.5.1.3). Catalysed by dihydrofolate reductase: L1F29_19500.
* Tetrahydrofolate <=> 10-Formyltetrahydrofolate. 10-Formyltetrahydrofolate + H2O <=> Formate + Tetrahydrofolate (R00944, EC 3.5.1.10). Catalysed by formyltetrahydrofolate deformylase: purU (L1F29_06300).
* Folinic acid <=> 5,10-Methenyltetrahydrofolate. ATP + Folinic acid + H+ <=> ADP + Orthophosphate + 5,10-Methenyltetrahydrofolate (R02301, EC 6.3.3.2). Catalysed by 5-formyltetrahydrofolate cyclo-ligase: L1F29_04780.
* Tetrahydrofolate <=> 10-Formyltetrahydrofolate. L-Methionyl-tRNA + 10-Formyltetrahydrofolate <=> Tetrahydrofolate + N-Formylmethionyl-tRNA (R03940, EC 2.1.2.9). Catalysed by methionyl-tRNA formyltransferase: fmt (L1F29_20510).
* Tetrahydrofolate <=> 5,10-Methenyltetrahydrofolate. 5'-Phosphoribosylglycinamide + 5,10-Methenyltetrahydrofolate + H2O <=> 5'-Phosphoribosyl-N-formylglycinamide + Tetrahydrofolate (R04326, EC 2.1.2.2). Catalysed by phosphoribosylglycinamide formyltransferase 1: purN.
* Folate <=> Tetrahydrofolate. Tetrahydrofolate + 2 NADP+ <=> Folate + 2 NADPH + 2 H+ (R00940, EC 1.5.1.3). Catalysed by dihydrofolate reductase: L1F29_19500.
* Dihydrofolate <=> Folate. Dihydrofolate + NADP+ <=> Folate + NADPH + H+ (R02236, EC 1.5.1.3). Catalysed by dihydrofolate reductase: L1F29_19500.
* L-Methionine <=> Methanethiol. O-Acetyl-L-homoserine + Methanethiol <=> L-Methionine + Acetate (R00651, EC 2.5.1.49). Catalysed by O-acetylhomoserine (thiol)-lyase: L1F29_09620.
* Thiosulfate <=> Sulfite. Thiosulfate + Cyanide ion <=> Sulfite + Thiocyanate (R01931, EC 2.8.1.1). Catalysed by thiosulfate/3-mercaptopyruvate sulfurtransferase: L1F29_00580.
* Adenosine <=> Adenine. Adenosine + Orthophosphate <=> Adenine + alpha-D-Ribose 1-phosphate (R01561, EC 2.4.2.1). Catalysed by purine-nucleoside phosphorylase: L1F29_11135; purine-nucleoside/S-methyl-5'-thioadenosine phosphorylase / adenosine deaminase: pgeF; purine/pyrimidine-nucleoside phosphorylase: L1F29_06320.
* AMP <=> Adenine. AMP + Diphosphate <=> Adenine + 5-Phospho-alpha-D-ribose 1-diphosphate (R00190, EC 2.4.2.7). Catalysed by adenine phosphoribosyltransferase: L1F29_21835.
* dATP <=> dADP. dATP + Pyruvate <=> dADP + Phosphoenolpyruvate (R01138, EC 2.7.1.40). Catalysed by pyruvate kinase: pyk.
* dADP <=> dAMP. ATP + dAMP <=> ADP + dADP (R01547, EC 2.7.4.3). Catalysed by adenylate kinase: L1F29_21555, L1F29_31145.
* dAMP <=> Deoxyadenosine. dAMP + H2O <=> Deoxyadenosine + Orthophosphate (R02088, EC 3.1.3.5, 3.1.3.89). Catalysed by 5'-nucleotidase: L1F29_15220; 5'-deoxynucleotidase: yfbR.
* Deoxyadenosine <=> Deoxyinosine. Deoxyadenosine + H2O <=> Deoxyinosine + Ammonia (R02556, EC 3.5.4.4). Catalysed by adenosine deaminase: add.
* Deoxyadenosine <=> Adenine. Deoxyadenosine + Orthophosphate <=> Adenine + 2-Deoxy-D-ribose 1-phosphate (R02557, EC 2.4.2.1). Catalysed by purine-nucleoside phosphorylase: L1F29_11135.
* L-Methionine <=> L-Methionine S-oxide. L-Methionine + Thioredoxin disulfide + H2O <=> L-Methionine S-oxide + Thioredoxin (R02025, EC 1.8.4.14). Catalysed by L-methionine (R)-S-oxide reductase: L1F29_10020.
* Cob(I)yrinate a,c diamide <=> Adenosyl cobyrinate a,c diamide. Cob(I)yrinate a,c diamide + ATP <=> Adenosyl cobyrinate a,c diamide + Triphosphate (R05220, EC 2.5.1.17). Catalysed by cob(I)alamin adenosyltransferase: L1F29_25120.
* 1-(5'-Phosphoribosyl)-5-amino-4-imidazolecarboxamide <=> 5-Amino-4-imidazolecarboxyamide. 1-(5'-Phosphoribosyl)-5-amino-4-imidazolecarboxamide + Diphosphate <=> 5-Amino-4-imidazolecarboxyamide + 5-Phospho-alpha-D-ribose 1-diphosphate (R04378, EC 2.4.2.7). Catalysed by adenine phosphoribosyltransferase: L1F29_21835.
* Hypoxanthine <=> Adenine. Adenine + H2O <=> Hypoxanthine + Ammonia (R01244, EC 3.5.4.2). Catalysed by adenine deaminase: ade (L1F29_33230).
* Hypoxanthine <=> Deoxyinosine. Deoxyinosine + Orthophosphate <=> Hypoxanthine + 2-Deoxy-D-ribose 1-phosphate (R02748, EC 2.4.2.1). Catalysed by purine-nucleoside phosphorylase: L1F29_11135.
* IMP <=> Hypoxanthine. IMP + Diphosphate <=> Hypoxanthine + 5-Phospho-alpha-D-ribose 1-diphosphate (R01132, EC 2.4.2.8). Catalysed by hypoxanthine phosphoribosyltransferase: hpt.
* Dimethylallyl diphosphate <=> tRNA containing 6-isopentenyladenosine. Dimethylallyl diphosphate + tRNA adenine <=> Diphosphate + tRNA containing 6-isopentenyladenosine (R01122, EC 2.5.1.75). Catalysed by tRNA dimethylallyltransferase: miaA (L1F29_19755).
* 3-Methyl-2-oxobutanoic acid <=> [Dihydrolipoyllysine-residue (2-methylpropanoyl)transferase] S-(2-methylpropanoyl)dihydrolipoyllysine. 3-Methyl-2-oxobutanoic acid + Enzyme N6-(lipoyl)lysine <=> [Dihydrolipoyllysine-residue (2-methylpropanoyl)transferase] S-(2-methylpropanoyl)dihydrolipoyllysine + CO2 (R01701, EC 1.2.4.4). Catalysed by 2-oxoisovalerate dehydrogenase E1 component subunit alpha: L1F29_11055; 2-oxoisovalerate dehydrogenase E1 component subunit beta: L1F29_11060.
* 2-Oxobutanoate <=> Propanoyl-CoA. 2 Oxidized ferredoxin + 2-Oxobutanoate + CoA <=> 2 Reduced ferredoxin + Propanoyl-CoA + CO2 + 2 H+ (R01199, EC 1.2.7.1). Catalysed by pyruvate ferredoxin oxidoreductase alpha subunit: L1F29_19415; pyruvate ferredoxin oxidoreductase gamma subunit: L1F29_19420.
* 2-Oxobutanoate <=> Propanoyl-CoA. 2-Oxobutanoate + CoA <=> Propanoyl-CoA + Formate (R06987, EC 2.3.1.54). Catalysed by formate C-acetyltransferase: pflB.
* 2-Oxobutanoate <=> 2-(alpha-Hydroxypropyl)thiamine diphosphate. 2-Oxobutanoate + Thiamin diphosphate <=> 2-(alpha-Hydroxypropyl)thiamine diphosphate + CO2 (R10996, EC 1.2.4.4). Catalysed by 2-oxoisovalerate dehydrogenase E1 component subunit alpha: L1F29_11055; 2-oxoisovalerate dehydrogenase E1 component subunit beta: L1F29_11060.
* 2-(alpha-Hydroxypropyl)thiamine diphosphate <=> Enzyme N6-(S-propyldihydrolipoyl)lysine. 2-(alpha-Hydroxypropyl)thiamine diphosphate + Enzyme N6-(lipoyl)lysine <=> Enzyme N6-(S-propyldihydrolipoyl)lysine + Thiamin diphosphate (R10997, EC 1.2.4.4). Catalysed by 2-oxoisovalerate dehydrogenase E1 component subunit alpha: L1F29_11055; 2-oxoisovalerate dehydrogenase E1 component subunit beta: L1F29_11060.
* (S)-3-Methyl-2-oxopentanoic acid <=> [Dihydrolipoyllysine-residue (2-methylpropanoyl)transferase] S-(2-methylbutanoyl)dihydrolipoyllysine. (S)-3-Methyl-2-oxopentanoic acid + Enzyme N6-(lipoyl)lysine <=> [Dihydrolipoyllysine-residue (2-methylpropanoyl)transferase] S-(2-methylbutanoyl)dihydrolipoyllysine + CO2 (R04225, EC 1.2.4.4). Catalysed by 2-oxoisovalerate dehydrogenase E1 component subunit alpha: L1F29_11055; 2-oxoisovalerate dehydrogenase E1 component subunit beta: L1F29_11060.
* (S)-2-Methylbutanoyl-CoA <=> [Dihydrolipoyllysine-residue (2-methylpropanoyl)transferase] S-(2-methylbutanoyl)dihydrolipoyllysine. (S)-2-Methylbutanoyl-CoA + Enzyme N6-(dihydrolipoyl)lysine <=> CoA + [Dihydrolipoyllysine-residue (2-methylpropanoyl)transferase] S-(2-methylbutanoyl)dihydrolipoyllysine (R03174, EC 2.3.1.168). Catalysed by 2-oxoisovalerate dehydrogenase E2 component (dihydrolipoyl transacylase): L1F29_11065, L1F29_12915.
* alpha-D-Glucose <=> D-Fructose (R00878, EC 5.3.1.5). Catalysed by xylose isomerase: L1F29_20150, xylA (L1F29_25945).
* D-Fructose <=> D-Fructose 6-phosphate. ATP + D-Fructose <=> ADP + D-Fructose 6-phosphate (R00760, EC 2.7.1.4). Catalysed by fructokinase: L1F29_29790.
* D-Fructose 1-phosphate <=> Glycerone phosphate. D-Fructose 1-phosphate <=> Glycerone phosphate + D-Glyceraldehyde (R02568, EC 4.1.2.13). Catalysed by fructose-bisphosphate aldolase, class I: L1F29_19910; fructose-bisphosphate aldolase, class II: fba, L1F29_03575, L1F29_22855.
* alpha-D-Glucose <=> beta-D-Glucose (R01602, EC 5.1.3.3). Catalysed by aldose 1-epimerase: L1F29_24190.
* beta-D-Glucose <=> beta-D-Glucose 6-phosphate. ATP + beta-D-Glucose <=> ADP + beta-D-Glucose 6-phosphate (R01600, EC 2.7.1.2). Catalysed by glucokinase: L1F29_01480, L1F29_02445, L1F29_10725, L1F29_21215, L1F29_27290.
* alpha-D-Glucose 6-phosphate <=> alpha-D-Glucose. Protein N(pi)-phospho-L-histidine + D-Glucose <=> Protein histidine + alpha-D-Glucose 6-phosphate (R02738, EC 2.7.1.199). Catalysed by glucose PTS system EIICBA or EIICB component: L1F29_20735.
* CTP <=> CMP. CTP + H2O <=> CMP + Diphosphate (R00515, EC 3.6.1.-). Catalysed by nucleoside triphosphate pyrophosphatase: L1F29_22040.
* CMP <=> Cytidine. CMP + H2O <=> Cytidine + Orthophosphate (R00511, EC 3.1.3.5). Catalysed by 5'-nucleotidase: L1F29_15220.
* Cytidine <=> Uridine. Cytidine + H2O <=> Uridine + Ammonia (R01878, EC 3.5.4.5). Catalysed by cytidine deaminase: cdd (L1F29_10135).
* Uracil <=> Cytosine. Cytosine + H2O <=> Uracil + Ammonia (R00974, EC 3.5.4.1). Catalysed by cytosine/creatinine deaminase: L1F29_28450.
* Cytidine <=> Cytosine. Cytidine + Orthophosphate <=> Cytosine + alpha-D-Ribose 1-phosphate (R02296, EC 2.4.2.2). Catalysed by pyrimidine-nucleoside phosphorylase: L1F29_11145; purine/pyrimidine-nucleoside phosphorylase: L1F29_06320.
* CMP <=> Cytidine. ATP + Cytidine <=> ADP + CMP (R00513, EC 2.7.1.48). Catalysed by uridine kinase: L1F29_26560.
* CMP <=> Cytidine. UTP + Cytidine <=> UDP + CMP (R00516). Catalysed by uridine kinase: L1F29_26560.
* CMP <=> Cytidine. GTP + Cytidine <=> GDP + CMP (R00517, EC 2.7.1.48). Catalysed by uridine kinase: L1F29_26560.
* CMP <=> Cytidine. dATP + Cytidine <=> dADP + CMP (R01548). Catalysed by uridine kinase: L1F29_26560.
* CMP <=> Cytidine. dGTP + Cytidine <=> dGDP + CMP (R02091). Catalysed by uridine kinase: L1F29_26560.
* CMP <=> Cytidine. dCTP + Cytidine <=> dCDP + CMP (R02371). Catalysed by uridine kinase: L1F29_26560.
* CMP <=> Cytidine. dUTP + Cytidine <=> dUDP + CMP (R02372). Catalysed by uridine kinase: L1F29_26560.
* CDP <=> CMP. ATP + CMP <=> ADP + CDP (R00512, EC 2.7.4.25). Catalysed by CMP/dCMP kinase: cmk (L1F29_11355).
* dUDP <=> dUMP. ATP + dUMP <=> ADP + dUDP (R02098, EC 2.7.4.9). Catalysed by dTMP kinase: tmk.
* dUMP <=> dCMP. dCMP + H2O <=> dUMP + Ammonia (R01663, EC 3.5.4.12). Catalysed by dCMP deaminase: L1F29_09625.
* (S)-5-Amino-3-oxohexanoic acid <=> L-3-Aminobutyryl-CoA. (S)-5-Amino-3-oxohexanoic acid + Acetyl-CoA <=> L-3-Aminobutyryl-CoA + Acetoacetate (R10564, EC 2.3.1.247). Catalysed by 3-keto-5-aminohexanoate cleavage enzyme: L1F29_24745.
* D-Lysine <=> 6-Amino-2-oxohexanoate. D-Lysine + 2-Oxo acid <=> 6-Amino-2-oxohexanoate + D-Amino acid (R02851, EC 2.6.1.21). Catalysed by D-alanine transaminase: dat.
* L-Serine <=> Dehydroalanine. L-Serine <=> Dehydroalanine + H2O (R00590, EC 4.3.1.17). Catalysed by L-serine dehydratase: sdaAB, sdaAA.
* L-Serine <=> 5,10-Methylenetetrahydromethanopterin. L-Serine + 5,6,7,8-Tetrahydromethanopterin <=> 5,10-Methylenetetrahydromethanopterin + Glycine + H2O (R09099, EC 2.1.2.1). Catalysed by glycine hydroxymethyltransferase: L1F29_32010.
* Chitin <=> N-Acetyl-D-glucosamine. Chitin + H2O <=> N-Acetyl-D-glucosamine + Chitin (R01206, EC 3.2.1.14). Catalysed by chitinase: L1F29_27205.
* Chitin <=> Chitobiose. Chitin + H2O <=> Chitobiose + Chitin (R02334, EC 3.2.1.14). Catalysed by chitinase: L1F29_27205.
* Chitobiose <=> N-Acetyl-D-glucosamine. Chitobiose + H2O <=> 2 N-Acetyl-D-glucosamine (R00022, EC 3.2.1.52). Catalysed by beta-N-acetylhexosaminidase: nagZ (L1F29_32170); hexosaminidase: L1F29_25710.
* Uroporphyrinogen I <=> Coproporphyrinogen I. Uroporphyrinogen I <=> Coproporphyrinogen I + 4 CO2 (R04972, EC 4.1.1.37). Catalysed by uroporphyrinogen decarboxylase: hemE.
* Heme <=> Heme O. Heme + H2O + trans,trans-Farnesyl diphosphate <=> Heme O + Diphosphate (R07411, EC 2.5.1.141). Catalysed by heme o synthase: cyoE (L1F29_07815), cyoE (L1F29_28250).
* Heme O <=> Heme A. Heme O + H2O + 2 Acceptor <=> Heme A + 2 Reduced acceptor (R07412, EC 1.17.99.9). Catalysed by heme a synthase: L1F29_07905.
* L-Proline <=> Hydroxyproline. L-Proline + 2-Oxoglutarate + Oxygen <=> Hydroxyproline + Succinate + CO2 (R01252, EC 1.14.11.2). Catalysed by prolyl 4-hydroxylase: L1F29_01635.
* Hydroxyproline <=> L-1-Pyrroline-3-hydroxy-5-carboxylate. Hydroxyproline + NAD+ <=> L-1-Pyrroline-3-hydroxy-5-carboxylate + NADH + H+ (R03291, EC 1.5.1.2). Catalysed by pyrroline-5-carboxylate reductase: proC.
* Hydroxyproline <=> L-1-Pyrroline-3-hydroxy-5-carboxylate. Hydroxyproline + NADP+ <=> L-1-Pyrroline-3-hydroxy-5-carboxylate + NADPH + H+ (R03293, EC 1.5.1.2). Catalysed by pyrroline-5-carboxylate reductase: proC.
* alpha-D-Ribose 1-phosphate <=> D-Ribose 5-phosphate (R01057, EC 5.4.2.2, 5.4.2.7). Catalysed by phosphoglucomutase: L1F29_31820; phosphopentomutase: L1F29_11130.
* UMP <=> UTP. UTP + H2O <=> UMP + Diphosphate (R00662, EC 3.6.1.-). Catalysed by nucleoside triphosphate pyrophosphatase: L1F29_22040.
* UMP <=> Uridine. UMP + H2O <=> Uridine + Orthophosphate (R00963, EC 3.1.3.5). Catalysed by 5'-nucleotidase: L1F29_15220.
* UMP <=> Uracil. UMP + Diphosphate <=> Uracil + 5-Phospho-alpha-D-ribose 1-diphosphate (R00966, EC 2.4.2.9). Catalysed by uracil phosphoribosyltransferase: upp (L1F29_32000); pyrimidine operon attenuation protein / uracil phosphoribosyltransferase: pyrR (L1F29_10525).
* UMP <=> Uridine. UTP + Uridine <=> UDP + UMP (R00967). Catalysed by uridine kinase: L1F29_26560.
* UMP <=> Uridine. GTP + Uridine <=> GDP + UMP (R00968, EC 2.7.1.48). Catalysed by uridine kinase: L1F29_26560.
* UMP <=> Uridine. ITP + Uridine <=> IDP + UMP (R00970). Catalysed by uridine kinase: L1F29_26560.
* UMP <=> Uridine. dGTP + Uridine <=> dGDP + UMP (R01880). Catalysed by uridine kinase: L1F29_26560.
* UMP <=> Uridine. dTTP + Uridine <=> dTDP + UMP (R02097). Catalysed by uridine kinase: L1F29_26560.
* UMP <=> Uridine. dCTP + Uridine <=> dCDP + UMP (R02327). Catalysed by uridine kinase: L1F29_26560.
* UMP <=> Uridine. dUTP + Uridine <=> dUDP + UMP (R02332). Catalysed by uridine kinase: L1F29_26560.
* Thiamin diphosphate <=> Thiamin monophosphate. Thiamin diphosphate + H2O <=> Thiamin monophosphate + Orthophosphate (R00615, EC 3.6.1.-). Catalysed by ribosome biogenesis GTPase / thiamine phosphate phosphatase: rsgA.
* Thiamin diphosphate <=> Thiamin triphosphate. Thiamin diphosphate + ADP <=> Thiamin triphosphate + AMP (R11319, EC 2.7.4.3). Catalysed by adenylate kinase: L1F29_21555, L1F29_31145.
* Inositol 1-phosphate <=> myo-Inositol. Inositol 1-phosphate + H2O <=> myo-Inositol + Orthophosphate (R01185, EC 3.1.3.25). Catalysed by myo-inositol-1(or 4)-monophosphatase: L1F29_03230.
* myo-Inositol <=> 2,4,6/3,5-Pentahydroxycyclohexanone. myo-Inositol + NAD+ <=> 2,4,6/3,5-Pentahydroxycyclohexanone + NADH + H+ (R01183, EC 1.1.1.18). Catalysed by myo-inositol 2-dehydrogenase / D-chiro-inositol 1-dehydrogenase: L1F29_04280, iolG (L1F29_06115), L1F29_23160, L1F29_24265, L1F29_32475.
* 2,4,6/3,5-Pentahydroxycyclohexanone <=> 3D-3,5/4-Trihydroxycyclohexane-1,2-dione. 2,4,6/3,5-Pentahydroxycyclohexanone <=> 3D-3,5/4-Trihydroxycyclohexane-1,2-dione + H2O (R02782, EC 4.2.1.44). Catalysed by inosose dehydratase: L1F29_05375, iolE (L1F29_06100), L1F29_15785, L1F29_19105.
* 3D-3,5/4-Trihydroxycyclohexane-1,2-dione <=> 5-Deoxy-D-glucuronate. 3D-3,5/4-Trihydroxycyclohexane-1,2-dione + H2O <=> 5-Deoxy-D-glucuronate (R08603, EC 3.7.1.22). Catalysed by 3D-(3,5/4)-trihydroxycyclohexane-1,2-dione acylhydrolase (decyclizing): iolD (L1F29_06095).
* 5-Deoxy-D-glucuronate <=> 2-Deoxy-5-keto-D-gluconic acid (R08503, EC 5.3.1.30). Catalysed by 5-deoxy-glucuronate isomerase: iolB (L1F29_06120).
